One subsystem of Path2Models BMID000000141342, a genome-scale metabolic model of Caulobacter crescentus (strain ATCC 19089 / CB15): 31 reactions and 48 genes.
The model assigns no subsystems; reactions are grouped by the KEGG pathway of their KEGG reaction, so a group may be only a fragment of its pathway. Arrows are two-way because the pipeline did not curate directions.

reaction | equation | compartment | EC | gene rule | PMID
5-phosphoribosylamine:diphosphate phospho-alpha-D-ribosyltransferase (glutamate-amidating) | H2O + L-glutamine zwitterion + 5-phosphoribosyl diphosphate ⇌ diphosphate(3-) + 5-phosphonato-D-ribosylaminium(1-) + L-glutamate | intracellular | 2.4.2.14 | CC_1658 or MetaCyc_CC1658_MONOMER | -
hydrogen-carbonate:L-glutamine amido-ligase (ADP-forming, carbamate-phosphorylating) | H2O + 2 ATP + L-glutamine zwitterion + bicarbonate ⇌ 2 H(+) + carbamoyl phosphate(2-) + 2 ADP + L-glutamate + phosphate | intracellular | 6.3.5.5 | CC_2834 or CC_2900 or MetaCyc_CC3214_MONOMER or MetaCyc_CC2834_MONOMER or MetaCyc_CC2900_MONOMER | -
carbamoyl-phosphate:L-aspartate carbamoyltransferase | H(+) + N-carbamoyl-L-aspartate(2-) + phosphate ⇌ carbamoyl phosphate(2-) + L-aspartate(1-) | intracellular | 2.1.3.2 | CC_2443 or MetaCyc_CC2443_MONOMER | -
IMP:L-aspartate ligase (GDP-forming) | H(+) + IMP(2-) + L-aspartate(1-) + GTP ⇌ 2 H(+) + GDP(2-) + N(6)-(1,2-dicarboxylatoethyl)-AMP(4-) + phosphate | intracellular | 6.3.4.4 | CC_3103 or MetaCyc_CC3103_MONOMER | -
N6-(1,2-dicarboxyethyl)AMP AMP-lyase (fumarate-forming) | AMP + fumarate(2-) ⇌ N(6)-(1,2-dicarboxylatoethyl)-AMP(4-) | intracellular | 4.3.2.2 | CC_2487 or MetaCyc_CC2487_MONOMER | -
aspartate racemase | D-aspartate(1-) ⇌ L-aspartate(1-) | intracellular | 5.1.1.13 | CC_2033 or CC_3278 or MetaCyc_CC2033_MONOMER or MetaCyc_CC3278_MONOMER | -
L-Aspartic acid:oxygen oxidoreductase (deaminating) | H2O + dioxygen + L-aspartate(1-) ⇌ NH4(+) + hydrogen peroxide + oxaloacetate | intracellular | 1.4.3.15, 1.4.3.16, 1.4.3.2 | CC_2913 | -
L-Alanine:NAD+ oxidoreductase (deaminating) | H2O + L-alanine zwitterion + NAD(+) ⇌ H(+) + NADH(2-) + NH4(+) + pyruvate | intracellular | 1.4.1.1 | CC_3574 or MetaCyc_CC3574_MONOMER | -
Succinate-semialdehyde:NAD+ oxidoreductase | 2 H(+) + NADH(2-) + succinate(2-) ⇌ 4-oxobutanoate + H2O + NAD(+) | intracellular | 1.2.1.16, 1.2.1.24 | CC_3140 | -
L-glutamate:NAD+ oxidoreductase (transaminating) | H(+) + NADH(2-) + 2-oxoglutarate + L-glutamine zwitterion ⇌ NAD(+) + 2 L-glutamate | intracellular | 1.4.1.14 | CC_3606 or CC_3607 or CC_0088 or CC_1534 | -
L-Aspartate:2-oxoglutarate aminotransferase | oxaloacetate + L-glutamate ⇌ 2-oxoglutarate + L-aspartate(1-) | intracellular | 2.6.1.1 | CC_1534 or MetaCyc_CC1534_MONOMER | -
L-Glutamate:NADP+ oxidoreductase (transaminating) | H(+) + 2-oxoglutarate + L-glutamine zwitterion + NADPH ⇌ NADP(+) + 2 L-glutamate | intracellular | 1.4.1.13 | CC_3606 or CC_3607 or CC_0088 or CC_1534 or MetaCyc_CC3606_MONOMER or MetaCyc_CC3607_MONOMER | -
L-glutamate:NAD+ oxidoreductase (deaminating) | H2O + NAD(+) + L-glutamate ⇌ H(+) + NADH(2-) + NH4(+) + 2-oxoglutarate | intracellular | 1.4.1.2, 1.4.1.3, 1.4.1.4 | CC_0088 or CC_1534 or CC_3606 or CC_3607 | -
L-Glutamate:NADP+ oxidoreductase (deaminating) | H2O + NADP(+) + L-glutamate ⇌ H(+) + NH4(+) + 2-oxoglutarate + NADPH | intracellular | 1.4.1.13, 1.4.1.2, 1.4.1.3, 1.4.1.4 | CC_0088 or CC_1534 or CC_3606 or CC_3607 | -
L-Alanine:2-oxoglutarate aminotransferase | pyruvate + L-glutamate ⇌ 2-oxoglutarate + L-alanine zwitterion | intracellular | 2.6.1.2 | CC_3574 or CC_1534 | -
4-aminobutanoate:2-oxoglutarate aminotransferase | 4-oxobutanoate + L-glutamate ⇌ 4-aminobutanoate + 2-oxoglutarate | intracellular | 2.6.1.19 | - | -
L-Alanine:glyoxylate aminotransferase | pyruvate + glycine ⇌ L-alanine zwitterion + glyoxylate | intracellular | 2.6.1.44 | CC_3574 | -
L-alanine:oxaloacetate aminotransferase | pyruvate + L-aspartate(1-) ⇌ L-alanine zwitterion + oxaloacetate | intracellular | 2.6.1.12 | CC_3574 | -
L-Glutamate:ammonia ligase (ADP-forming) | H(+) + L-glutamine zwitterion + ADP + phosphate ⇌ NH4(+) + ATP + L-glutamate | intracellular | 6.3.1.2 | CC_1969 or CC_3130 or CC_3138 or CC_0276 or MetaCyc_CC3138_MONOMER or MetaCyc_CC3130_MONOMER or MetaCyc_CC1969_MONOMER | -
L-Glutamine amidohydrolase | H2O + L-glutamine zwitterion ⇌ NH4(+) + L-glutamate | intracellular | 1.4.1.13, 1.4.7.1, 3.5.1.2, 3.5.1.38, 4.3.3.6, 6.3.5.4, 6.3.5.5 | CC_0276 or CC_1969 or CC_3130 or CC_3138 or MetaCyc_CC0276_MONOMER | -
(S)-1-pyrroline-5-carboxylate:NAD+ oxidoreductase | 2 H2O + (S)-1-pyrroline-5-carboxylate + NAD(+) ⇌ H(+) + NADH(2-) + L-glutamate | intracellular | 1.5.1.-, 1.5.1.12 | CC_0804 or MetaCyc_CC0804_MONOMER | -
(S)-1-pyrroline-5-carboxylate:NADP+ oxidoreductase | 2 H2O + (S)-1-pyrroline-5-carboxylate + NADP(+) ⇌ H(+) + NADPH + L-glutamate | intracellular | 1.5.1.12 | CC_0804 | -
L-glutamine:D-fructose-6-phosphate isomerase (deaminating) | L-glutamine zwitterion + beta-D-fructofuranose 6-phosphate(2-) ⇌ 2-ammonio-2-deoxy-D-glucopyranose 6-phosphate(1-) + L-glutamate | intracellular | 2.6.1.16 | CC_0118 or CC_3480 or MetaCyc_CC0118_MONOMER | -
L-aspartate:L-glutamine amido-ligase (AMP-forming) | H2O + ATP + L-glutamine zwitterion + L-aspartate(1-) ⇌ H(+) + diphosphate(3-) + AMP + L-asparagine zwitterion + L-glutamate | intracellular | 6.3.5.4 | CC_3606 or CC_3607 | -
L-Asparagine amidohydrolase | NH4(+) + L-aspartate(1-) ⇌ L-asparagine zwitterion + H2O | intracellular | 3.5.1.1, 3.5.1.38, 3.5.5.4 | MetaCyc_CC0576_MONOMER or MetaCyc_CC0097_MONOMER | -
L-aspartate:ammonia ligase (AMP-forming) | H(+) + diphosphate(3-) + AMP + L-asparagine zwitterion ⇌ NH4(+) + ATP + L-aspartate(1-) | intracellular | 6.3.1.1, 6.3.5.4 | - | -
L-Citrulline:L-aspartate ligase (AMP-forming) | H(+) + diphosphate(3-) + AMP + (N(omega)-L-arginino)succinate(1-) ⇌ L-citrulline zwitterion + ATP + L-aspartate(1-) | intracellular | 6.3.4.5 | CC_0129 or MetaCyc_CC0129_MONOMER | -
L-Aspartate ammonia-lyase | NH4(+) + fumarate(2-) ⇌ L-aspartate(1-) | intracellular | 3.5.1.38, 4.3.1.1 | - | -
Carbon-dioxide:ammonia ligase (ADP-forming,carbamate-phosphorylating) | 3 H(+) + carbamoyl phosphate(2-) + 2 ADP + phosphate ⇌ CO(2) + NH4(+) + H2O + 2 ATP | intracellular | 6.3.4.16 | - | -
Succinate-semialdehyde:NADP+ oxidoreductase | 2 H(+) + succinate(2-) + NADPH ⇌ 4-oxobutanoate + H2O + NADP(+) | intracellular | 1.2.1.16, 1.2.1.79 | CC_3140 or MetaCyc_CC3140_MONOMER | -
2-(Nomega-L-arginino)succinate arginine-lyase (fumarate-forming) | L-argininium(1+) + fumarate(2-) ⇌ (N(omega)-L-arginino)succinate(1-) | intracellular | 4.3.2.1 | CC_2211 or MetaCyc_CC2211_MONOMER | -

Genes: CC_1658, MetaCyc_CC1658_MONOMER, CC_2487, MetaCyc_CC2487_MONOMER, CC_3103, MetaCyc_CC3103_MONOMER, CC_2834, CC_2900, MetaCyc_CC3214_MONOMER, MetaCyc_CC2834_MONOMER, MetaCyc_CC2900_MONOMER, CC_2443, MetaCyc_CC2443_MONOMER, CC_2033, CC_3278, MetaCyc_CC2033_MONOMER, MetaCyc_CC3278_MONOMER, CC_2913, CC_1534, MetaCyc_CC1534_MONOMER, CC_0129, MetaCyc_CC0129_MONOMER, CC_2211, MetaCyc_CC2211_MONOMER, CC_3574, MetaCyc_CC3574_MONOMER, CC_3140, MetaCyc_CC3140_MONOMER, CC_3606, CC_3607, CC_0088, MetaCyc_CC3606_MONOMER, MetaCyc_CC3607_MONOMER, CC_1969, CC_3130, CC_3138, CC_0276, MetaCyc_CC3138_MONOMER, MetaCyc_CC3130_MONOMER, MetaCyc_CC1969_MONOMER, MetaCyc_CC0276_MONOMER, CC_0804, MetaCyc_CC0804_MONOMER, CC_0118, CC_3480, MetaCyc_CC0118_MONOMER, MetaCyc_CC0576_MONOMER, MetaCyc_CC0097_MONOMER

Subsystem: Alanine, aspartate and glutamate metabolism